One subsystem of AGORA2 Escherichia coli 6 0172, a genome-scale metabolic model of Escherichia coli 6 0172, version 2.01: 575 reactions and 118 genes.

reaction | equation | compartment | EC | gene rule | PMID
Demand for ATP, Cytosolic | ATP + H2O → ADP + H+ + phosphate | cytosol | - | - | -
DNA replication | → DNA replication | cytosol | - | unknown gene and BC30_RS06215 and BC30_RS09125 and unknown gene and (BC30_RS02780 or WP_000059116.1) and unknown gene and BC30_RS02785 and BC30_RS17295 and unknown gene and (BC30_RS18020 or WP_000126692.1 or BC30_RS28355 or BC30_RS01030 or BC30_RS31620 or WP_000290823.1) and BC30_RS01660 and unknown genes and BC30_RS20775 and BC30_RS06285 and (BC30_RS10355 or WP_001281251.1) and BC30_RS23085 and BC30_RS02250 and (WP_001295576.1 or BC30_RS15530) and BC30_RS21530 and (WP_000016225.1 or WP_000833625.1 or BC30_RS06070 or WP_000918827.1) and (BC30_RS02795 or WP_000072067.1) and unknown gene | -
Protein biosynthesis | → Protein biosynthesis | cytosol | - | BC30_RS05305 and BC30_RS02775 and BC30_RS19130 and BC30_RS13275 and BC30_RS04975 and BC30_RS04940 and BC30_RS00675 and BC30_RS05020 and BC30_RS05595 and BC30_RS04960 and BC30_RS12490 and BC30_RS23835 and unknown gene and BC30_RS0124655 and BC30_RS04950 and BC30_RS01425 and BC30_RS03305 and BC30_RS09560 and BC30_RS07920 and BC30_RS13265 and BC30_RS06075 and BC30_RS03630 and BC30_RS11105 and BC30_RS05300 and BC30_RS21230 and (BC30_RS22450 or BC30_RS01655 or BC30_RS17895) and BC30_RS13280 and BC30_RS05010 and unknown gene and BC30_RS04880 and unknown gene and BC30_RS01420 and BC30_RS05030 and BC30_RS04955 and BC30_RS13665 and BC30_RS05005 and BC30_RS13285 and unknown gene and BC30_RS09565 and BC30_RS04965 and BC30_RS05040 and BC30_RS19305 and BC30_RS09175 and BC30_RS00275 and BC30_RS08240 and BC30_RS04875 and BC30_RS04925 and BC30_RS09570 and BC30_RS04985 and BC30_RS0127695 and (BC30_RS0127690 or BC30_RS22455) and BC30_RS03635 and BC30_RS23065 and BC30_RS04990 and BC30_RS04935 and BC30_RS03310 and BC30_RS04995 and BC30_RS20765 and BC30_RS01415 and BC30_RS05490 and BC30_RS0125750 and BC30_RS04980 and BC30_RS04705 and BC30_RS13270 and BC30_RS04915 and (WP_000004459.1 or BC30_RS05070) and BC30_RS04945 and BC30_RS08255 and BC30_RS05000 and BC30_RS12540 and BC30_RS04920 and BC30_RS23150 and BC30_RS04930 and BC30_RS05025 and BC30_RS08685 and BC30_RS04970 and BC30_RS05495 | -
RNA transcription | → RNA transcription | cytosol | - | unknown gene and BC30_RS06120 and BC30_RS09900 and (BC30_RS02770 or WP_000239733.1) and BC30_RS08415 and BC30_RS08250 and (WP_000437371.1 or BC30_RS06065) and unknown gene and BC30_RS01410 and unknown gene and BC30_RS05035 and BC30_RS01405 and (WP_001031057.1 or BC30_RS05575) | -
Boundary reactions, cytosol, leaves the system: 4-Hydroxy-benzyl alcohol; 5-deoxyribose; 5-Methylthio-D-ribose; S-Adenosyl-4-methylthio-2-oxobutanoate; glycolaldehyde; Hydroquinone; Sodium; Biotin; 5-Deoxyadenosine; glycine betaine; KDO(2)-lipid IV(A) with laurate; [ThiS protein].
Boundary reactions, cytosol, both ways: 4,5-dihydroxy-2,3-pentanedione; Produced biomass; 5,6-Dimethylbenzimidazole; Sulfur; Thiocarboxy-[ThiS protein].
Boundary reactions, extracellular space, both ways: 1,5-Diaminopentane; 1-hydroxy S-ibuprofen; 1-hydroxy S-ibuprofen-glucuronide; 1-OH-midazolam-glucuronide; 1-OH-midazolam; 2-Dehydro-3-deoxy-D-gluconate; 2-Demethylmenaquinone 8; 2-hydroxy-atorvastatin-acid / ortho-hydroxy-atorvastatin acid; 2-hydroxy-atorvastatin-acyl-glucuronide; 2-hydroxy-atorvastatin-lactone / ortho-hydroxy-atorvastatin lactone; 2-hydroxy-atorvastatin-lactone-glucuronide; 2-hydroxy-S-ibuprofen; 2-hydroxy S-ibuprofen-glucuronide; 2-Oxobutanoate; 2-Hydroxycarbamazepine; 2-Hydroxy Carbamazepine Glucuronide; 2-Hydroxymetronidazole; 2-Hydroxymetronidazole Glucuronide; L-dopa; 3-hydroxy S-ibuprofen; 3-hydroxy S-ibuprofen-glucuronide; 3-methoxy-acetaminophen; 3-Hydroxycarbamazepine; 3-Hydroxy Carbamazepine Glucuronide; 3-Hydroxydesloratadine; 3-Hydroxydesloratadine Glucuronide; 3-Hydroxy N-Desethylamiodarone (3-Hydroxy_MDEA) (M8); 3-Hydroxy N-Desethylamiodarone Glucuronide (3-Hydroxy_MDEA_Glc) (M15); 3-Hydroxymorphinan; 3-Hydroxymorphinan O-Glucuronide; 4-Aminobutanoate; 4-Aminobenzoate; 4-Dehydroxytempol; 4-Dehydroxytempol 1-O-Glucuronide; 4-OH-midazolam-glucuronide; 4-Hydroxydiclofenac; 4-Hydroxydiclofenac Glucuronide; 4-Hydroxybenzyl Ketoprofen; 4-Hydroxybenzyl Ketoprofen Glucuronide; 4-Hydroxy Levamisole (M1); 4-Hydroxy Levamisole Glucuronide; 4-Hydroxymethamphetamine; 4-Hydroxymethamphetamine Glucuronide; 4-Hydroxypropanolol; 4-Hydroxypropranolol Glucuronide; 4-Hydroxytriazolam; 4-Hydroxy Triazolam Glucuronide; 4-Hydroxyvoriconazole; 4-Hydroxyvoriconazole Glucuronide; 4-OH-midazolam; 5-Aminosalicylic Acid (Mesalamine); 5-Fluorouracil; 5-Methyltetrahydrofolate; 5-Hydroxy-Sulfapyridine; 5-Hydroxy-Sulfapyridine-O-Glucuronide; 5-hydroxy-fluvastatin; 5-hydroxy-fluvastatin-glucuronide; 6-beta-OH-gliclazide; 6-beta-OH-gliclazide-glucuronide; 6-hydroxy-fluvastatin; 6-hydroxy-fluvastatin-glucuronide; 7-Aminoclonazepam; 7-beta-OH-gliclazide; 7-beta-OH-gliclazide-glucuronide; 7-Dehydrochenodeoxycholate; 3alpha,12alpha-Dihydroxy-7-oxo-5beta-cholanate; 7-hydroxy-Efavirenz; 7-hydroxy-Efavirenz Glucuronide; 8,14-Dihydroxyefavirenz; 8,14-Dihydroxyefavirenz Glucuronide; 8-hydroxy-Efavirenz; 8-hydroxy-Efavirenz Glucuronide; chenodeoxycholate; L-cysteate(1-); N-Hydroxylated Phenacetin; N-Hydroxylated Phenacetin Glucuronide; R-6-Hydroxywarfarin; R-6-Hydroxywarfarin Glucuronate; R-7-Hydroxywarfarin; R-7-Hydroxy Warfarin Glucuronate; R-8-Hydroxywarfarin; R-8-Hydroxywarfarin Glucuronate; S-4-Hydroxywarfarin; S-4-Hydroxywarfarin Glucuronate; S-6-Hydroxywarfarin; S-6-Hydroxywarfarin Glucuronate; Acetate; N-Acetyl-5-Aminosalicylic Acid; Acetyl 4-Aminobenzoylglycine; Acetyl 4-Aminobenzoylglycine Glucuronide; Acetaldehyde; N-acetyl-D-glucosamine; N-Acetylisoniazid; acetaminophen/ paracetamol; Acetaminophen Glucuronide; Acetaminophen glucuronide; Adenosine; Adenosylcobalamin; 2-Oxoglutarate; D-alanine; L-alanine; L-alanyl-L-aspartate; L-alanyl-L-glutamine; L-alanyl-L-glutamate; L-alanylglycine; L-alanyl-L-histidine; L-alanyl-L-leucine; L-alanyl-L-threonine; Allantoin; 4-Hydroxyalprazolam; 4-Hydroxyalprazolam Glucuronide; Alpha-Hydroxyalprazolam; Alpha-Hydroxyalprazolam Glucuronide; Desmethylalfentanil (AM14); Desmethylalfentanil Glucuronide (AM14 Glucuronide); AM1c (cyclosporine); AM1c-glucuronide (cyclosporine); N-(4-Hydroxyphenyl)Propanamide (AM5); N-(4-Hydroxyphenyl)Propanamide Glucuronide (AM5 Glucuronide); Desmethylnoralfentanil (AM6); Desmethylnoralfentanil Glucuronide (AM6 Glucuronide); Amiodarone; Carboxylamiodarone (M12); Carboxylamiodarone Glucuronide (M19); Amiodarone Glucuronide (M16); 4-Aminobenzoylglycine; 4-Aminobenzoylglycine Glucuronide; Oxidation Product Of M3 M6; Amantadine M6 Glucuronide; 7-Amino Nitrozepam; L-arabinose; Arbutin; L-arginine; L-asparagine; arsenite; arsenate; L-aspartate; atorvastatin-acid; atorvastatin-acyl-glucuronide / G2; atorvastatin-ether-glucuronide -G1; atorvastatin-lactone; atorvastatin-lactone-ether-glucuronide / G3; (Bis-(P-Hydroxyphenyl)-Pyridyl-2-Methane; Bis-(P-Hydroxy-Phenyl)-Pyridyl-2-Methane Glucuronide; BILR 355; BILR M10; BILR M12; BILR M14; BILR M15; BILR M16.
Boundary reactions, extracellular space, both ways: BILR M7; Bosentan; Bosentan Glucuronide; Biotin; butanesulfonate; benzoate; Benzoic Acid Glucuronide; Benzamide; calcium(2+); S-carboxy ibuprofen; S-carboxy ibuprofen glucuronide; Cob(I)alamin; Cob(II)alamin; Carbamazepine; Carbamazepine Glucuronide; Cadmium; CD6168; CD6168 Glucuronide; L-cysteinylglycine; Chloramphenicol; Chloramphenicol 3-Glucuronide; Choline; Cholate; Citrate; Chloride; Celecoxib; Carboxycelecoxib; Carboxycelecoxib Glucuronide; Celecoxib Glucuronide; Clopidogrel Carboxylic Acid; Clopidogrel Acyl-Beta-D-Glucuronide; Carbon dioxide; Co2+; L-Carnitine; cerivastatin-M1; cerivastatin-M23; cytosine; crotonobetaine; Cu2+; cerivastatin-M1-glucuronide; cerivastatin-M23-glucuronide; Cyanate; Cytidine; Clonazepam; Deaminated Amiodarone (M5); Deaminated Amiodarone Glucuronide (M14); 2-deoxyadenosine; Diclofenac; Diclofenac Acyl Glucuronide; deoxycholic acid; Deoxycytidine; Di-N-Desethylamiodarone (DDEA); Di-N-Desethylamiodarone Glucuronide Conjugate (DDEA_Glc); Desmethylastemizole; Desmethylastemozole Glucuronide; Gemcitabine; 2,2-Difluorodeoxyuridine; glycochenodeoxycholate; Deoxyguanosine; 2,3-dihydroxicinnamic acid; 3-(2,3-Dihydroxyphenyl)propanoate; Digoxin; Digoxin 16-Glucuronide; Deoxyinosine; Deleobuvir; Deleobuvir Glucuronide; Dimethylamine; Dimethyl sulfide; Dimethyl sulfoxide; 5-O-Desmethyl Donepezil; 6-O-Desmethyldonepezil; Donepezil Metabolite M11; Donepezil Metabolite M12; Donepezil Metabolite M13; Donepezil Metabolite M14; Donepezil Metabolite M9; Etravarine Dihydroxylated (M4, M5, M6); Etravarine Dihydroxylated Glucuronide; Dihydroxyvoriconazole; Dihydroxyvoriconazole Glucuronide; Dopamine; 2-deoxy-D-ribose; Deoxyuridine; Dextrorphan; Dextrorphan O-Glucuronide; Efavirenz; Efavirenz Glucuronide; Eltrombopag; Eltrombopag Glucuronide (M2); Eltrombopag M3 (Glucuronide Conjugate); Eltrombopag M4 (Glucuronide Conjugate); Estradiol c; 17beta-estradiol 3-glucosiduronic acid; Estriol c; 16-Glucuronide-estriol; Estrone cytosol; estrone 3-glucosiduronic acid; Ethanolamine; ethanesulfonate; Ethanol; Ezetimibe; Ezetimibe Glucuronide; formaldehyde; 5-Fluorocytosine; Fe2+; Fe3+; Ferrichrome; Folate; Formate; D-Fructose; D-Fructuronate; L-Fucose 1-phosphate; Fumarate; fluvastatin; fluvstatin-glucuronide; des-isopropyl-dihydro-fluvastatin-tetranor; des-isopropyl-dihydro-fluvastatin-tetranor-glucuronide; D-Glucose 6-phosphate; D-Galactose; D-Galactarate; D-Galactonate; galactitol; D-Galacturonate; D-Glucosamine; gamma-butyrobetaine; glycocholate; glucuronide-conjugate of 3-methoxy-acetaminophen; D-glucose; D-gluconate; D-glucarate(2-); D-glucuronate; L-glutamine; Galantamine; Galantamine Glucuronide; L-glutamate; Glycine; Glycyl-L-asparagine; Glycyl-L-aspartate; glycine betaine; Glycerol; Glycerol 3-phosphate; Gly-Cys; Glycyl-L-glutamine; Glycyl-L-glutamate; Glycylleucine; Glycyl-L-methionine; Glycylphenylalanine; Glycylproline; Glycyl-L-tyrosine; Gemfibrozil.
Boundary reactions, extracellular space, both ways: Gemfibrozil 1-O-Beta-Glucuronide; Gemfibrozil M1 (4-Ring Hydroxylated Metabolite); Gemfibrozil M2 (Benzyl Alcohol Metabolite); Gemfibrozil M3 (Benzoic Acid Metabolite); M3 Glucuronide; M2 Glucuronide; M1 Glucuronide; Guanosine; glucuronide-thiomethyl-acetaminophen conjugate; proton; Hydrogen; Water; Hexadecanoate (n-C16:0); hexanesulfonate; Hg2+; L-histidine; Hesperetin; Hesperetin 3,7-Diglucuronide; Hesperetin 3-O-Glucuronide (Aglycone Of Hesperidin); Hesperetin 3-O-Sulfate; Hesperetin 3-O-Glucuronide 7-Sulfate; Hesperetin 7-O-Glucuronide (Aglycone Of Hesperidin); Hesperetin 7-O-Sulfate; Hesperetin 7-O-Glucuronide 3-Sulfate; Hypoxanthine; ibuprofen-S; ibuprofen acyl glucuronide; L-Idonate; L-isoleucine; Indomethacin; Indomethacin Glucuronide; indole-3-acetate; Indole; Inosine; Indinavir; Indanyl Glucuronide M1; Isethionic acid; Isoniazid; Isosorbide 5-Mononitrate; Isosorbide 5-Mononitrate 2-Beta-D-Glucuronide; potassium; Ketoprofen (2-(3-Benzoylphenyl)Propionic Acid); Ketoprofen Glucuronide; D-lactate; L-lactate; Lactulose; Lactose; L-leucine; Losartan-E3174/ losartan-M6; Losartan; Losartan-N1-glucuronide; Losartan-M4 (glucuronide derivative); Losartan-N2-glucuronide / Losartan-M7; L-lysine; L-malate; Maltose; Maltohexaose; maltotriose; D-Mannose; D-Mannose 6-phosphate; mannotriose (beta-1,4); Midazolam; Midazolam Glucuronide; Midazolam-Glucuronide; Melibiose; methanol; D-Methionine; L-methionine; L-methionyl-L-alanine; L-methionine-R-sulfoxide; L-Methionine Sulfoxide; magnesium; Misonidazole; Misonidazole Glucuronide; Mn2+; D-Mannitol; 3-(n-Morpholino)Propanesulfonic Acid; Menaquinone 7; Menaquinone 8; Morphine; Morphine 3-Glucuronide; Morphine 6-Glucuronide; methanesulfonate; Metronidazole; Metronidazole Beta-D-Glucuronide; Sodium; Nicotinate; Nicotinamide; Nitrosochloramphenicol; Ammonium; NMN; Nitrite; Nitrate; Nisoldipine (M5); Nisoldipine (M5) Glucuronide; Norverapamil; Norverapamil Glucuronide; Nitrazepam, Benzalin, Neozepam; O2; octadecanoate (n-C18:0); O-Desmethylepigalantamine; O-Desmethylepigalantamine Glucuronide; O-Desmethylgalantamine; O-Desmethylgalantamine Glucuronide; Etravarine Monohydroxylated (M1, M2, M3); Etravarine Monohydroxylated Glucuronide (M7); P-Hydroxyphenobarbital; Phenobarbital O-Glucuronide; Ornithine; oxalate(2-); phenylacetate; Lead; p-Cresol; L-phenylalanine; Protoheme; p-hydroxyphenylpropionic acid; 3-(3-Hydroxyphenyl)Propionate Glucuronide; Phenacetin Glucuronide; hydrogenphosphate; Pimelate; (R)-Pantothenate; Propionate; Diphosphate; Phenylpropanoate; L-proline; Probenecid; Probenecid Acyl Beta-D-Glucuronide; Prontosil; Prontosil Glucuronide; Propranolol; Propranolol Glucuronide; Paroxetine Mi; Paroxetine Mii; Paroxetine Mii Glucuronide; Paroxetine Mi Glucuronide; Putrescine; pitavastatin; pitavastatin-glucuronide; pravastatin; pravastatin glucuronide; Pyridoxamine; Pyridoxal; Pyridoxine; R406; Lactam N-Glucuronide Of R406; R529; Glucuronide R529; R788 (Fostamatinib); Regorafenib; regorafenib-N-ß-glucuronide.
Boundary reactions, extracellular space, both ways: Repaglinide; Repaglinide Acyl-Beta-D-Glucuronide; D-ribose; Riboflavin; SKF 104557 (N-Despropyl Ropinirole); SKF 104557 Carbamyl Glucuronide; SKF 96990; SKF 96990 Glucuronide; Hydroxy Ropinirole; SKF 89124 Glucuronide; rosuvastatin; rosuvastatin-glucuronide; Salicin; Sb-611855 (Intermediate Of M3); Sb_Y (Intermediate Of M4); D-glucitol; SCH 488128; SCH 57871; SCH 57871 Glucuronide; selenate; selenite; D-serine; L-serine; Nw 1689 (N-Dealkylated Safinamide); Nw 1689 Acyl Glucuronide; Sulfathiazole; Sulfathiazole Glucuronide; Siroheme; simvastatin-acyl-glucuronide; 2-Sulfamoylacetylphenol; 2-Sulfamoylacetylphenol Glucuronide; simvastatin dihydroxy acid form; SN-38; SN38 glucuronide; sulfate; Spermidine; Sulfinpyrazone; Sulfinpyrazone Glucuronide; Sulfinpyrazone Sulfone; Sulfinpyrazone Sulfone Glucuronide; Sitagliptin; Sitagliptin M3 (Ether Glucuronide Conjugate Of A Hydroxylated Derivative); Sitagliptin M4 (N-Carbomyl Glucuronide Conjugate); Succinate; Sucrose; sulfoacetate; D-Tagaturonate; N-(2-Methyl-3-Chlorophenyl)-Anthranilic Acid; Taurine; taurocholate; taurochenodeoxycholate; Taurodeoxycholic acid; Troglitazone; Troglitazone Glucuronide; 5,6,7,8-Tetrahydrofolate; Thiamin; L-threonine; thiomethyl-sulphoxide-conjugate-acetaminophen; Thymidine; Tolfenamic Acid; Tolfenamic Acid 1A; Tolfenamic Acid 1B; Tolfenamic Acid 1X; Tolfenamic Acid 2; Tolfenamic Acid 2A; Tolfenamic Acid 3; Tolfenamic Acid 4; N-(2-Hydroxymethyl-3-Chlorophenyl)-Anthranilic Acid; N-(2-Hydroxymethyl-3-Chloro-4-Hydroxyphenyl)-Anthranilic Acid; N-(2-Formyl-3-Chlorophenyl) Anthranilic Acid; N-(2-Methyl-3- Chloro-4-Hydroxyphenyl)-Anthranilic Acid; Tolfenamic Acid M4A; N-(2-Methyl-3-Chloro-5-Hydroxyphenyl)-Anthranilic Acid; Tolfenamic Acid M5A; Tolfenamic Acid M5B; N-(2-Carboxy-3-Chlorophenyl)-Anthranilic Acid; N-(2-Methyl-3-Chloro-4-Metoxyphenyl)-Anthranilic Acid; Telmisartan; Telmisartan Glucuronide; trimethylamine; thiomethyl-conjugate-acetaminophen; Trimethylamine N-oxide; Tolcapone; Tolcapone N-Acetyl Amino Metabolite; Tolcapone N-Acetyl Amino Glucuronide; Tolcapone Amine Derivative; Tolcapone Amine Glucuronide; Tolcapone 3-Beta-D-Glucuronide; Tempol 1-O-Glucuronide And 4-O-Glucoside; Tempol 4-O-Glucoside; Tempol 4-O-Glucuronide; Tempol Hydroxylamine; Trehalose; L-tryptophan; thiomethyl-sulphoxide-acetaminophen-glucuronide; thiosulfate(2-); tetradecanoate (n-C14:0); L-tyrosine; uracil; Uridine; L-valine; Xanthine; aldehydo-D-xylose; Zinc.

Genes: BC30_RS06215, BC30_RS09125, BC30_RS02780, WP_000059116.1, BC30_RS02785, BC30_RS17295, BC30_RS18020, WP_000126692.1, BC30_RS28355, BC30_RS01030, BC30_RS31620, WP_000290823.1, BC30_RS01660, BC30_RS20775, BC30_RS06285, BC30_RS10355, WP_001281251.1, BC30_RS23085, BC30_RS02250, WP_001295576.1, BC30_RS15530, BC30_RS21530, WP_000016225.1, WP_000833625.1, BC30_RS06070, WP_000918827.1, BC30_RS02795, WP_000072067.1, BC30_RS05305, BC30_RS02775, BC30_RS19130, BC30_RS13275, BC30_RS04975, BC30_RS04940, BC30_RS00675, BC30_RS05020, BC30_RS05595, BC30_RS04960, BC30_RS12490, BC30_RS23835, BC30_RS0124655, BC30_RS04950, BC30_RS01425, BC30_RS03305, BC30_RS09560, BC30_RS07920, BC30_RS13265, BC30_RS06075, BC30_RS03630, BC30_RS11105, BC30_RS05300, BC30_RS21230, BC30_RS22450, BC30_RS01655, BC30_RS17895, BC30_RS13280, BC30_RS05010, BC30_RS04880, BC30_RS01420, BC30_RS05030, BC30_RS04955, BC30_RS13665, BC30_RS05005, BC30_RS13285, BC30_RS09565, BC30_RS04965, BC30_RS05040, BC30_RS19305, BC30_RS09175, BC30_RS00275, BC30_RS08240, BC30_RS04875, BC30_RS04925, BC30_RS09570, BC30_RS04985, BC30_RS0127695, BC30_RS0127690, BC30_RS22455, BC30_RS03635, BC30_RS23065, BC30_RS04990, BC30_RS04935, BC30_RS03310, BC30_RS04995, BC30_RS20765, BC30_RS01415, BC30_RS05490, BC30_RS0125750, BC30_RS04980, BC30_RS04705, BC30_RS13270, BC30_RS04915, WP_000004459.1, BC30_RS05070, BC30_RS04945, BC30_RS08255, BC30_RS05000, BC30_RS12540, BC30_RS04920, BC30_RS23150, BC30_RS04930, BC30_RS05025, BC30_RS08685, BC30_RS04970, BC30_RS05495, BC30_RS06120, BC30_RS09900, BC30_RS02770, WP_000239733.1, BC30_RS08415, BC30_RS08250, WP_000437371.1, BC30_RS06065, BC30_RS01410, BC30_RS05035, BC30_RS01405, WP_001031057.1, BC30_RS05575

Subsystem: Exchange/demand reaction